One subsystem of KBase model GCF_000240185.1, a genome-scale metabolic model of Klebsiella pneumoniae subsp. pneumoniae HS11286: 30 reactions and 38 genes.
The model file names no subsystems; reactions are grouped by the subsystem or pathway that their identifiers have in BiGG, VMH, KEGG or MetaCyc, so a group may be only a fragment of its pathway.

- Acetyl-CoA + Spermidine → CoA + H+ + N8-Acetylspermidine in the cytosol. Spermidine acetyltransferase (N8) (EC 2.3.1.57), encoded by KPHS_24950.
- H2O + NADP + gamma-glutamyl-gamma-butyraldehyde → NADPH + 2 H+ + gamma-Glutamyl-GABA in the cytosol. gamma-glutamyl-gamma aminobutyric acid dehydrogenase (EC 1.2.1.-), encoded by KPHS_18920.
- FAD + L-Proline ⇌ FADH2 + 1-Pyrroline-5-carboxylate in the cytosol. Proline dehydrogenase (EC 1.5.99.8), encoded by KPHS_19180 and KPHS_19170.
- NADP + L-Proline ⇌ NADPH + 2 H+ + 1-Pyrroline-5-carboxylate in the cytosol. L-Proline:NADP+ 5-oxidoreductase (EC 1.5.1.2), encoded by KPHS_10670.
- NAD + L-Proline ⇌ NADH + 2 H+ + 1-Pyrroline-5-carboxylate in the cytosol. L-Proline:NAD+ 5-oxidoreductase (EC 1.5.1.2), encoded by KPHS_10670.
- 2-Oxoglutarate + N-Acetylornithine ⇌ L-Glutamate + 2-Acetamido-5-oxopentanoate in the cytosol. N2-Acetyl-L-ornithine:2-oxoglutarate aminotransferase (EC 2.6.1.11), encoded by KPHS_48960.
- 2-Oxoglutarate + N2-Succinyl-L-ornithine ⇌ L-Glutamate + N-Succinyl-L-glutamate 5-semialdehyde in the cytosol. N2-succinyl-L-ornithine:2-oxoglutarate 5-aminotransferase (EC 2.6.1.13, 2.6.1.81), encoded by KPHS_21180 and KPHS_23950.
- ATP + L-Glutamate ⇌ ADP + L-Glutamyl 5-phosphate in the cytosol. ATP:L-glutamate 5-phosphotransferase (EC 2.7.2.11), encoded by KPHS_10150.
- NADPH + H+ + L-Glutamyl 5-phosphate → NADP + Phosphate + L-Glutamate5-semialdehyde in the cytosol. L-glutamate-5-semialdehyde:NADP+ 5-oxidoreductase (phosphorylating) (EC 1.2.1.41), encoded by KPHS_10140.
- L-Glutamate5-semialdehyde → H2O + H+ + 1-Pyrroline-5-carboxylate in the cytosol. L-glutamate 5-semialdehyde dehydratase (spontaneous), no gene assigned.
- H2O + NAD + L-Glutamate5-semialdehyde → NADH + L-Glutamate + 2 H+ in the cytosol. L-Glutamate 5-semialdehyde:NAD+ oxidoreductase (EC 1.2.1.88, 1.5.1.12), encoded by KPHS_19180 and KPHS_19170.
- Acetyl-CoA + L-Glutamate → CoA + H+ + N-Acetyl-L-glutamate in the cytosol. Acetyl-CoA:L-glutamate N-acetyltransferase (EC 2.3.1.1), encoded by KPHS_42890.
- ATP + N-Acetyl-L-glutamate ⇌ ADP + n-acetylglutamyl-phosphate in the cytosol. ATP:N-acetyl-L-glutamate 5-phosphotransferase (EC 2.7.2.8), encoded by KPHS_01010.
- NADPH + H+ + n-acetylglutamyl-phosphate → NADP + Phosphate + 2-Acetamido-5-oxopentanoate in the cytosol. N-acetyl-L-glutamate-5-semialdehyde:NADP+ 5-oxidoreductase (phosphrylating) (EC 1.2.1.38), encoded by KPHS_01000.
- 2-Oxoglutarate + Putrescine ⇌ L-Glutamate + 4-Aminobutanal in the cytosol. putrescine:2-oxoglutarate aminotransferase (EC 2.6.1.29, 2.6.1.82), encoded by KPHS_46340.
- H2O + N-Succinyl-L-glutamate ⇌ L-Glutamate + Succinate in the cytosol. N-succinyl-L-glutamate amidohydrolase (EC 3.5.1.96), encoded by KPHS_23990 and KPHS_21220.
- H2O + NADP + 4-Aminobutanal → NADPH + 2 H+ + GABA in the cytosol. 4-Aminobutyraldehyde:NAD+ oxidoreductase (EC 1.2.1.3), encoded by KPHS_13540 and KPHS_44270 and KPHS_40620.
- H2O + NAD + 4-Aminobutanal → NADH + 2 H+ + GABA in the cytosol. 4-aminobutanal:NAD+ 1-oxidoreductase (EC 1.2.1.-, 1.2.1.19, 1.2.1.3), encoded by (KPHS_13540 and KPHS_44270 and KPHS_40620) or (KPHS_28990 and KPHS_28980 and KPHS_28930).
- H2O + NAD + N-Succinyl-L-glutamate 5-semialdehyde → NADH + 2 H+ + N-Succinyl-L-glutamate in the cytosol. N-succinyl-L-glutamate 5-semialdehyde:NAD+ oxidoreductase (EC 1.2.1.-, 1.2.1.71), encoded by KPHS_21200 and KPHS_23970.
- H2O + 4-Guanidinobutanamide → NH3 + 4-Guanidinobutanoate in the cytosol. 4-Guanidinobutanamide amidohydrolase (EC 3.5.1.4), encoded by KPHS_09600 and KPHS_14970.
- L-Arginine + H+ → CO2 + Agmatine in the cytosol. L-arginine carboxy-lyase (agmatine-forming) (EC 4.1.1.19), encoded by KPHS_44420.
- H2O + Agmatine → Urea + Putrescine in the cytosol. Agmatine amidinohydrolase (EC 3.5.3.11), encoded by KPHS_44410.
- L-Arginine + Succinyl-CoA → CoA + H+ + N2-Succinyl-L-arginine in the cytosol. succinyl-CoA:L-arginine N2-succinyltransferase (EC 2.3.1.109), encoded by KPHS_23960 and KPHS_21190.
- 2 H2O + 2 H+ + N2-Succinyl-L-arginine → CO2 + 2 NH3 + N2-Succinyl-L-ornithine in the cytosol. N2-succinyl-L-arginine iminohydrolase (decarboxylating) (EC 2.6.1.69, 3.5.3.23), encoded by KPHS_23980 and KPHS_21210.
- H2O + N-Acetylornithine ⇌ Acetate + Ornithine in the cytosol. N2-Acetyl-L-ornithine amidohydrolase (EC 3.5.1.14, 3.5.1.16), encoded by KPHS_00990 and KPHS_26810.
- Ornithine + H+ → CO2 + Putrescine in the cytosol. L-ornithine carboxy-lyase (putrescine-forming) (EC 4.1.1.17), encoded by KPHS_44680.
- Ornithine + Carbamoylphosphate → Phosphate + H+ + Citrulline in the cytosol. Carbamoyl-phosphate:L-ornithine carbamoyltransferase (EC 2.1.3.3), encoded by KPHS_05120.
- FAD + trans-4-Hydroxy-L-proline ⇌ FADH2 + 3-Hydroxy-L-1-pyrroline-5-carboxylate in the cytosol. trans-4-Hydroxy-L-proline:(acceptor) oxidoreductase (EC 1.5.-.-), encoded by KPHS_19180 and KPHS_19170.
- H2O + NAD + gamma-glutamyl-gamma-butyraldehyde → NADH + 2 H+ + gamma-Glutamyl-GABA in the cytosol. rxn05126 (EC 1.2.1.-), encoded by KPHS_18920.
- H2O + 3 H+ + Allophanate → 2 CO2 + 2 NH3 in the cytosol. Urea-1-carboxylate amidohydrolase (EC 3.5.1.54), encoded by KPHS_15560 and KPHS_15550.

Subsystem: Arginine and proline metabolism